Cofactor and Prosthetic Group Biosynthesis in Saccharomyces cerevisiae S288C
Subsystem of lgmodiMM904_NADcorrected_1127_MTHFDi (tlawrence3/Tasmanian-Devil), a genome-scale metabolic model of Saccharomyces cerevisiae S288C. It holds 42 reactions and 33 genes.
The model file names no subsystems; reactions are grouped by the subsystem or pathway that their identifiers have in BiGG, VMH, KEGG or MetaCyc, so a group may be only a fragment of its pathway.

- chorismate + L_Glutamine → 4 amino 4 deoxychorismate + L_Glutamate in the cytosol. 4-amino-4-deoxychorismate synthase (EC 2.6.1.85), encoded by ABZ1 [YNR033W].
- 4 amino 4 deoxychorismate → 4_Aminobenzoate + H + Pyruvate in the cytosol. 4-aminobenzoate synthase (EC 4.1.3.38), encoded by ABZ2 [YMR289W].
- ATP + Dihydropteroate + L_Glutamate → ADP + 7 8 Dihydrofolate + H + Phosphate in the cytosol. Dihydrofolate synthase (EC 6.3.2.12, 6.3.2.17), no gene assigned.
- ATP + L_Cysteine + L_Glutamate → ADP + gamma L Glutamyl L cysteine + H + Phosphate in the cytosol. Gamma-glutamylcysteine synthetase (EC 6.3.2.2), encoded by GSH1 [YJL101C].
- ATP + gamma L Glutamyl L cysteine + Glycine → ADP + Reduced_glutathione + H + Phosphate in the cytosol. Glutathione synthetase (EC 6.3.2.3), encoded by GSH2 [YOL049W].
- chorismate → 4_Hydroxybenzoate + Pyruvate in the cytosol. Chorismate pyruvate lyase (EC 4.1.3.40), no gene assigned.
- D Ribulose 5 phosphate → 3 4 dihydroxy 2 butanone 4 phosphate + Formate + H in the cytosol. 3,4-Dihydroxy-2-butanone-4-phosphate synthase (EC 4.1.99.12), encoded by RIB3 [YDR487C].
- 4 1 D Ribitylamino 5 aminouracil + 3 4 dihydroxy 2 butanone 4 phosphate → 6 7 Dimethyl 8 1 D ribityl lumazine + 2 H2O + Phosphate in the cytosol. Riboflavin synthase (EC 2.5.1.78, 2.5.1.9), encoded by RIB4 [YOL143C].
- 2 6 7 Dimethyl 8 1 D ribityl lumazine → 4 1 D Ribitylamino 5 aminouracil + Riboflavin in the cytosol. Riboflavin synthase (EC 2.5.1.9), encoded by RIB5 [YBR256C].
- ATP + Riboflavin → ADP + FMN + H in the cytosol. Riboflavin kinase (EC 2.7.1.26), encoded by FMN1 [YDR236C].
- ATP + FMN + H → FAD + Diphosphate in the cytosol. FMN adenylyltransferase (EC 2.7.7.2), encoded by FAD1 [YDL045C].
- GTP + H2O → 2 Amino 4 hydroxy 6 erythro 1 2 3 trihydroxypropyl dihydropteridine triphosphate + Formate + H in the cytosol. GTP cyclohydrolase I (EC 3.5.4.16), encoded by FOL2 [YGR267C].
- 2 Amino 4 hydroxy 6 erythro 1 2 3 trihydroxypropyl dihydropteridine triphosphate + H2O → Dihydroneopterin_monophosphate + H + Diphosphate in the cytosol. Dihydroneopterin triphosphate pyrophosphatase (EC 3.6.1.67), no gene assigned.
- Dihydroneopterin_monophosphate + H2O → Dihydroneopterin + Phosphate in the cytosol. Dihydroneopterin monophosphate dephosphorylase (EC 3.6.1, 3.6.1.-), encoded by GET3 [YDL100C].
- 4 Methyl 5 2 hydroxyethyl thiazole + ATP → 4 Methyl 5 2 phosphoethyl thiazole + ADP + H in the cytosol. Hydroxyethylthiazole kinase (EC 2.7.1.50), encoded by THI6 [YPL214C].
- 2 Methyl 4 amino 5 hydroxymethylpyrimidine diphosphate + 4 Methyl 5 2 phosphoethyl thiazole + H → Diphosphate + Thiamin_monophosphate in the cytosol. Thiamine-phosphate diphosphorylase (EC 2.5.1.3), encoded by THI6 [YPL214C].
- 4 Amino 5 hydroxymethyl 2 methylpyrimidine + ATP → 4 Amino 2 methyl 5 phosphomethylpyrimidine + ADP + H in the cytosol. Hydroxymethylpyrimidine kinase (ATP) (EC 2.7.1.49), encoded by THI20 [YOL055C] or THI21 [YPL258C] or THI22 [YPR121W].
- 4 Amino 2 methyl 5 phosphomethylpyrimidine + ATP → 2 Methyl 4 amino 5 hydroxymethylpyrimidine diphosphate + ADP in the cytosol. Phosphomethylpyrimidine kinase (EC 2.7.4.7), encoded by THI20 [YOL055C] or THI21 [YPL258C].
- Isopentenyl_diphosphate ⇌ Dimethylallyl_diphosphate in the cytosol. Isopentenyl-diphosphate D-isomerase (EC 5.3.3.2), encoded by IDI1 [YPL117C].
- Dimethylallyl_diphosphate + Isopentenyl_diphosphate → Geranyl_diphosphate + Diphosphate in the cytosol. Dimethylallyltranstransferase (EC 2.5.1.1), encoded by ERG20 [YJL167W].
- Geranyl_diphosphate + Isopentenyl_diphosphate → Farnesyl_diphosphate + Diphosphate in the cytosol. Geranyltranstransferase (EC 2.5.1.10), encoded by ERG20 [YJL167W].
- 3 Methyl 2 oxobutanoate + H2O + 5 10 Methylenetetrahydrofolate → 2_Dehydropantoate + 5 6 7 8 Tetrahydrofolate in the cytosol. 3-methyl-2-oxobutanoate hydroxymethyltransferase (EC 2.1.2.11), encoded by ECM31 [YBR176W].
- 2_Dehydropantoate + H + Nicotinamide adenine dinucleotide phosphate reduced → NADP+ + R Pantoate in the cytosol. 2-dehydropantoate 2-reductase (EC 1.1.1.169), encoded by PAN5 [YHR063C].
- beta_Alanine + ATP + R Pantoate → AMP + H + R Pantothenate + Diphosphate in the cytosol. Pantothenate synthase (EC 6.3.2.1), encoded by PAN6 [YIL145C].
- ATP + R Pantothenate → D 4 Phosphopantothenate + ADP + H in the cytosol. Pantothenate kinase (EC 2.7.1.33), encoded by CAB1 [YDR531W].
- D 4 Phosphopantothenate + CTP + L_Cysteine → N R 4 Phosphopantothenoyl L cysteine + CMP + H + Diphosphate in the cytosol. Phosphopantothenate-cysteine ligase (EC 6.3.2.5), no gene assigned.
- N R 4 Phosphopantothenoyl L cysteine + H → CO2 + Pantetheine 4 phosphate in the cytosol. Phosphopantothenoylcysteine decarboxylase (EC 4.1.1.36), no gene assigned.
- ATP + H + Pantetheine 4 phosphate → Dephospho_CoA + Diphosphate in the cytosol. Pantetheine-phosphate adenylyltransferase (EC 2.7.7.3), no gene assigned.
- ATP + Dephospho_CoA → ADP + Coenzyme_A + H in the cytosol. Dephospho-CoA kinase (EC 2.7.1.24), no gene assigned.
- ATP + NAD+ → ADP + H + NADP+ in the cytosol. NAD kinase (EC 2.7.1.23), encoded by UTR1 [YJR049C] or YEF1 [YEL041W] or POS5 [YPL188W].
- H2O + NADP+ → NAD+ + Phosphate in the cytosol. NADP phosphatase (EC 3.1.3.-, 3.1.3.1, 3.1.3.2), no gene assigned.
- ATP + Deamino_NAD + Ammonium → AMP + H + NAD+ + Diphosphate in the cytosol. NAD synthase (nh3) (EC 6.3.1.5, 6.3.5.1), encoded by QNS1 [YHR074W].
- ATP + H + NMN → NAD+ + Diphosphate in the cytosol. Nicotinamide-nucleotide adenylyltransferase (EC 2.7.7.1, 2.7.7.18), encoded by NMA1 [YLR328W] or NMA2 [YGR010W].
- 2 H + 5 Phospho alpha D ribose 1 diphosphate + Quinolinate → CO2 + Nicotinate D ribonucleotide + Diphosphate in the cytosol. Nicotinate-nucleotide diphosphorylase (carboxylating) (EC 2.4.2.19), encoded by BNA6 [YFR047C].
- 5 Amino 6 5 phosphoribitylamino uracil + H2O → 4 1 D Ribitylamino 5 aminouracil + Phosphate in the cytosol. Pyrimidine phosphatase (EC 3.1.3.-, 3.1.3.104), no gene assigned.
- 2 5 Amino 4 oxopentanoate → 2 H2O + H + Porphobilinogen in the cytosol. Porphobilinogen synthase (EC 4.2.1.24), encoded by HEM2 [YGL040C].
- H2O + 4 Porphobilinogen → Hydroxymethylbilane + 4 Ammonium in the cytosol. Hydroxymethylbilane synthase (EC 2.5.1.61, 4.3.1.8), encoded by HEM3 [YDL205C].
- Hydroxymethylbilane → H2O + Uroporphyrinogen_III in the cytosol. Uroporphyrinogen-III synthase (EC 4.2.1.75), encoded by HEM4 [YOR278W].
- 4 H + Uroporphyrinogen_III → 4 CO2 + Coproporphyrinogen_III in the cytosol. Uroporphyrinogen decarboxylase (uroporphyrinogen III) (EC 4.1.1.37), encoded by HEM12 [YDR047W].
- Coproporphyrinogen_III + 2 H + O2 → 2 CO2 + 2 H2O + Protoporphyrinogen_IX in the cytosol. Coproporphyrinogen oxidase (O2 required) (EC 1.3.3.3), encoded by HEM13 [YDR044W].
- H2O + Pyridoxamine 5 phosphate → Phosphate + Pyridoxamine in the cytosol. Hypothetical enyme (EC 3.1.3.74), no gene assigned.
- ATP + Pyridoxamine → ADP + H + Pyridoxamine 5 phosphate in the cytosol. Pyridoxamine kinase (EC 2.7.1.35), no gene assigned.

Genes: ABZ2, ABZ1, HEM13, RIB3, ERG20, GET3, PAN5, FAD1, GSH1, GSH2, FOL2, THI6, HEM3, THI20, THI21, THI22, IDI1, ECM31, UTR1, YEF1, POS5, QNS1, NMA1, NMA2, BNA6, PAN6, CAB1, HEM2, FMN1, RIB4, RIB5, HEM4, HEM12